putrescine degradation IV in an organism or community that the file does not name
Subsystem of B_thetaiotaomicron_VPI5482 (cumbof/muODE), a genome-scale metabolic model of an organism or community that the file does not name. It holds 3 reactions and 1 gene.

1. 3-aminopropanal:NAD+ oxidoreductase, EC 1.2.1.3
   2 H+ + NADH + beta-Alanine <-> H2O + NAD + 3-Aminopropanal  (cytosol)

2. 4-aminobutanal:NAD+ 1-oxidoreductase, EC 1.2.1.3
   H2O + NAD + 4-Aminobutanal -> 2 H+ + NADH + GABA  (cytosol)

3. rxn05118, EC 2.6.1.82
   4-Aminobutanal <-> H2O + 1-Pyrroline  (cytosol)
   Genes: NC_004663_1_3859